filtered-Reactions.tbl (DriesClose/Validation-PaRMMoSaHN): 2-deoxy-D-ribose degradation I
Organism: an organism or community that the file does not name
3 reactions and 5 genes.

reaction | equation | compartment | EC | gene rule | PMID
2-deoxy-D-ribose-5-phosphate acetaldehyde-lyase (D-glyceraldehyde-3-phosphate-forming) | deoxyribose-5-phosphate <-> Acetaldehyde + Glyceraldehyde3-phosphate | cytosol | 4.1.2.4 | HFBJIN_16195 or HFBJIN_21050 | -
acetaldehyde:NAD+ oxidoreductase (CoA-acetylating) | NAD + CoA + Acetaldehyde <-> H+ + NADH + Acetyl-CoA | cytosol | 1.2.1.10 | HFBJIN_01535 or HFBJIN_08875 or HFBJIN_11365 | -
butanal:NAD+ oxidoreductase (CoA-acylating) | NAD + CoA + Butanal <-> H+ + NADH + Butyryl-CoA | cytosol | 1.2.1.57 | HFBJIN_01535 or HFBJIN_08875 or HFBJIN_11365 | -

Genes: HFBJIN_01535, HFBJIN_08875, HFBJIN_11365, HFBJIN_16195, HFBJIN_21050